A KEGG organism pathway
Organism: Mycobacterium tuberculosis CDC1551 (Prokaryotes > Bacteria > Actinomycetota > Mycobacterium)
Projected from a reference pathway through KEGG orthologs, so not all of it need apply to this organism.

Reactions
  L-Tyrosine => L-Tyrosyl-tRNA(Tyr). ATP + L-Tyrosine + tRNA(Tyr) <=> AMP + Diphosphate + L-Tyrosyl-tRNA(Tyr) (R02918, EC 6.1.1.1). Catalysed by tyrosyl-tRNA synthetase: tyrS (MT1728).
  L-Alanine => L-Alanyl-tRNA. ATP + L-Alanine + tRNA(Ala) <=> AMP + Diphosphate + L-Alanyl-tRNA (R03038, EC 6.1.1.7). Catalysed by alanyl-tRNA synthetase: alaS (MT2632).
  L-Arginine => L-Arginyl-tRNA(Arg). ATP + L-Arginine + tRNA(Arg) <=> AMP + Diphosphate + L-Arginyl-tRNA(Arg) (R03646, EC 6.1.1.19). Catalysed by arginyl-tRNA synthetase: argS (MT1331).
  L-Asparaginyl-tRNA(Asn) => L-Aspartyl-tRNA(Asn). L-Asparaginyl-tRNA(Asn) + L-Glutamate + Orthophosphate + ADP <=> L-Aspartyl-tRNA(Asn) + L-Glutamine + ATP + H2O (R04212, EC 6.3.5.6). Catalysed by aspartyl-tRNA(Asn)/glutamyl-tRNA(Gln) amidotransferase subunit A: gatA (MT3091); aspartyl-tRNA(Asn)/glutamyl-tRNA(Gln) amidotransferase subunit B: gatB (MT3089); aspartyl-tRNA(Asn)/glutamyl-tRNA(Gln) amidotransferase subunit C: gatC (MT3092).
  L-Cysteine => L-Cysteinyl-tRNA(Cys). ATP + L-Cysteine + tRNA(Cys) <=> AMP + Diphosphate + L-Cysteinyl-tRNA(Cys) (R03650, EC 6.1.1.16). Catalysed by cysteinyl-tRNA synthetase: cysS-2 (MT3686).
  Glutaminyl-tRNA => L-Glutamyl-tRNA(Gln). Glutaminyl-tRNA + L-Glutamate + Orthophosphate + ADP <=> L-Glutamyl-tRNA(Gln) + L-Glutamine + ATP + H2O (R03905, EC 6.3.5.7). Catalysed by aspartyl-tRNA(Asn)/glutamyl-tRNA(Gln) amidotransferase subunit A: gatA; aspartyl-tRNA(Asn)/glutamyl-tRNA(Gln) amidotransferase subunit B: gatB; aspartyl-tRNA(Asn)/glutamyl-tRNA(Gln) amidotransferase subunit C: gatC.
  Glycine => Glycyl-tRNA(Gly). ATP + Glycine + tRNA(Gly) <=> AMP + Diphosphate + Glycyl-tRNA(Gly) (R03654, EC 6.1.1.14). Catalysed by glycyl-tRNA synthetase: glyS (MT2426).
  L-Histidine => L-Histidyl-tRNA(His). ATP + L-Histidine + tRNA(His) <=> AMP + Diphosphate + L-Histidyl-tRNA(His) (R03655, EC 6.1.1.21). Catalysed by histidyl-tRNA synthetase: hisS (MT2657).
  L-Isoleucine => L-Isoleucyl-tRNA(Ile). ATP + L-Isoleucine + tRNA(Ile) <=> AMP + Diphosphate + L-Isoleucyl-tRNA(Ile) (R03656, EC 6.1.1.5). Catalysed by isoleucyl-tRNA synthetase: ileS (MT1587).
  L-Leucine => L-Leucyl-tRNA. ATP + L-Leucine + tRNA(Leu) <=> AMP + Diphosphate + L-Leucyl-tRNA (R03657, EC 6.1.1.4). Catalysed by leucyl-tRNA synthetase: leuS (MT0047).
  L-Lysine => L-Lysyl-tRNA. ATP + L-Lysine + tRNA(Lys) <=> AMP + Diphosphate + L-Lysyl-tRNA (R03658, EC 6.1.1.6). Catalysed by lysyl-tRNA synthetase, class II: MT1678, lysS (MT3705).
  L-Methionine => L-Methionyl-tRNA. ATP + L-Methionine + tRNA(Met) <=> AMP + Diphosphate + L-Methionyl-tRNA (R03659, EC 6.1.1.10). Catalysed by methionyl-tRNA synthetase: metS (MT1036).
  L-Methionyl-tRNA + 10-Formyltetrahydrofolate <=> Tetrahydrofolate + N-Formylmethionyl-tRNA (R03940, EC 2.1.2.9). Catalysed by methionyl-tRNA formyltransferase: fmt (MT1450).
  L-Phenylalanine => L-Phenylalanyl-tRNA(Phe). ATP + L-Phenylalanine + tRNA(Phe) <=> AMP + Diphosphate + L-Phenylalanyl-tRNA(Phe) (R03660, EC 6.1.1.20). Catalysed by phenylalanyl-tRNA synthetase alpha chain: pheS (MT1687); phenylalanyl-tRNA synthetase beta chain: pheT (MT1688).
  L-Proline => L-Prolyl-tRNA(Pro). ATP + L-Proline + tRNA(Pro) <=> AMP + Diphosphate + L-Prolyl-tRNA(Pro) (R03661, EC 6.1.1.15). Catalysed by prolyl-tRNA synthetase: proS (MT2911).
  L-Serine => L-Seryl-tRNA(Ser). ATP + L-Serine + tRNA(Ser) <=> AMP + Diphosphate + L-Seryl-tRNA(Ser) (R03662, EC 6.1.1.11). Catalysed by seryl-tRNA synthetase: serS (MT3942).
  L-Threonine => L-Threonyl-tRNA(Thr). ATP + L-Threonine + tRNA(Thr) <=> AMP + Diphosphate + L-Threonyl-tRNA(Thr) (R03663, EC 6.1.1.3). Catalysed by threonyl-tRNA synthetase: thrS (MT2689).
  L-Tryptophan => L-Tryptophanyl-tRNA(Trp). ATP + L-Tryptophan + tRNA(Trp) <=> AMP + Diphosphate + L-Tryptophanyl-tRNA(Trp) (R03664, EC 6.1.1.2). Catalysed by tryptophanyl-tRNA synthetase: trpS (MT3440).
  L-Valine => L-Valyl-tRNA(Val). ATP + L-Valine + tRNA(Val) <=> AMP + Diphosphate + L-Valyl-tRNA(Val) (R03665, EC 6.1.1.9). Catalysed by valyl-tRNA synthetase: valS (MT2524).
  L-Aspartate => L-Aspartyl-tRNA(Asp). tRNA(Asp) + L-Aspartate + ATP <=> L-Aspartyl-tRNA(Asp) + Diphosphate + AMP (R05577, EC 6.1.1.12). Catalysed by aspartyl-tRNA synthetase: aspS (MT2648).
  L-Glutamate => L-Glutamyl-tRNA(Glu). tRNA(Glu) + L-Glutamate + ATP <=> L-Glutamyl-tRNA(Glu) + Diphosphate + AMP (R05578, EC 6.1.1.17). Catalysed by glutamyl-tRNA synthetase: gltX (MT3070).
  L-Serine => L-Seryl-tRNA(Sec). ATP + L-Serine + tRNA(Sec) <=> AMP + Diphosphate + L-Seryl-tRNA(Sec) (R08218, EC 6.1.1.11). Catalysed by seryl-tRNA synthetase: serS.

The pathway described above: Aminoacyl-tRNA biosynthesis - Mycobacterium tuberculosis CDC1551
KEGG pathway mtc00970
Class: Genetic Information Processing > Translation
